Polyketide sugar unit biosynthesis in Flavobacterium psychrophilum (strain JIP02/86 / ATCC 49511)
Subsystem of Path2Models BMID000000141616, a genome-scale metabolic model of Flavobacterium psychrophilum (strain JIP02/86 / ATCC 49511). It holds 4 reactions and 7 genes.
The model assigns no subsystems; reactions are grouped by the KEGG pathway of their KEGG reaction, so a group may be only a fragment of its pathway. Arrows are two-way because the pipeline did not curate directions.

1. dTDP-6-deoxy-L-talose:NADP+ 4-oxidoreductase (MNXR19172_i), EC 1.1.1.133, 1.1.1.134
   H(+) + dTDP-4-dehydro-6-deoxy-L-mannose(2-) + NADPH <=> NADP(+) + dTDP-6-deoxy-beta-L-mannose  (intracellular)
   Genes: FP2478 or MetaCyc_GJEP_4329_MONOMER

2. dTDP-4-dehydro-6-deoxy-D-glucose 3,5-epimerase (MNXR20325_i), EC 5.1.3.13
   dTDP-4-dehydro-6-deoxy-L-mannose(2-) <=> dTDP-4-dehydro-6-deoxy-alpha-D-glucose  (intracellular)
   Genes: FP2479

3. dTDPglucose 4,6-hydro-lyase (MNXR5009_i), EC 4.2.1.46
   H2O + dTDP-4-dehydro-6-deoxy-alpha-D-glucose <=> dTDP-alpha-D-glucose  (intracellular)
   Genes: FP1294 or FP2477

4. dTTP:alpha-D-glucose-1-phosphate thymidylyltransferase (MNXR31449_i), EC 2.7.7.24, 2.7.7.33
   H(+) + diphosphate(3-) + dTDP-alpha-D-glucose <=> H(+) + dTTP(3-) + alpha-D-glucose 1-phosphate(2-)  (intracellular)
   Genes: FP1293 or FP2449

Genes: FP2478, MetaCyc_GJEP_4329_MONOMER, FP2479, FP1294, FP2477, FP1293, FP2449